Ubiquinone and other terpenoid-quinone biosynthesis in Bacteroides pyogenes JCM 10003
Subsystem of AGORA2 Bacteroides pyogenes JCM 10003, a genome-scale metabolic model of Bacteroides pyogenes JCM 10003, version 2.01. It holds 18 reactions and 5 genes.

- 4-hydroxybenzoate + all-trans-Octaprenyl diphosphate → 3-Octaprenyl-4-hydroxybenzoate + Diphosphate in the cytosol. Hydroxybenzoate octaprenyltransferase (EC 2.5.1.39), no gene assigned.
- 3-Octaprenyl-4-hydroxybenzoate + proton → 2-Octaprenylphenol + Carbon dioxide in the cytosol. Octaprenyl-hydroxybenzoate decarboxylase (EC 4.1.1.-), no gene assigned.
- 2-Octaprenylphenol + 2 ATP + 3 Water + Nicotinamide adenine dinucleotide → 2-Octaprenyl-6-hydroxyphenol + 2 ADP + 3 proton + Nicotinamide adenine dinucleotide - reduced + 2 hydrogenphosphate in the cytosol. 2-Octaprenylphenol hydroxylase (anaerobic), no gene assigned.
- 2-Octaprenyl-6-hydroxyphenol + S-Adenosyl-L-methionine → 2-Octaprenyl-6-methoxyphenol + S-Adenosyl-L-homocysteine + proton in the cytosol. 2-octaprenyl-6-hydroxyphenol methylase (EC 2.1.1.222, 2.1.1.64), no gene assigned.
- 2-Octaprenyl-6-methoxyphenol + 2 ATP + 3 Water + Nicotinamide adenine dinucleotide → 2-Octaprenyl-6-methoxy-1,4-benzoquinol + 2 ADP + 3 proton + Nicotinamide adenine dinucleotide - reduced + 2 hydrogenphosphate in the cytosol. 2-octaprenyl-6-methoxyphenol hydroxylase (anaerobic) (EC 1.14.13.-), no gene assigned.
- 2-Octaprenyl-6-methoxy-1,4-benzoquinol + S-Adenosyl-L-methionine → 2-Octaprenyl-3-methyl-6-methoxy- 1,4-benzoquinol + S-Adenosyl-L-homocysteine + proton in the cytosol. 2-Octaprenyl-6-methoxy-benzoquinol methylase (EC 2.1.1.201), no gene assigned.
- 2-Octaprenyl-3-methyl-6-methoxy- 1,4-benzoquinol + 2 ATP + 3 Water + Nicotinamide adenine dinucleotide → 2-Octaprenyl-3-methyl-5-hydroxy-6-methoxy-1,4-benzoquinol + 2 ADP + 3 proton + Nicotinamide adenine dinucleotide - reduced + 2 hydrogenphosphate in the cytosol. 2-Octaprenyl-3-methyl-6-methoxy-1,4-benzoquinol hydroxylase (anaerobic) (EC 1.14.13.-), no gene assigned.
- 2-Octaprenyl-3-methyl-5-hydroxy-6-methoxy-1,4-benzoquinol + S-Adenosyl-L-methionine → S-Adenosyl-L-homocysteine + proton + Ubiquinol-8 in the cytosol. 3-Dimethylubiquinonol 3-methyltransferase (EC 2.1.1.64), no gene assigned.
- S-Adenosyl-L-homocysteine + proton + Menaquinone 7 → 2-Demethylmenaquinone 7 + S-Adenosyl-L-methionine in the cytosol. S-adenosylmethione:2-demthylmenaquinone methyltransferase (menaquinone 7), reversed (EC 2.1.1.163), no gene assigned.
- 2-Demethylmenaquinone 7 + Carbon dioxide + Nicotinamide adenine dinucleotide - reduced + Diphosphate → 1,4-Dihydroxy-2-naphthoate + all-trans-Heptaprenyl diphosphate + Nicotinamide adenine dinucleotide in the cytosol. 1,4-dihydroxy-2-naphthoate polyprenyltransferase (EC 2.5.1.74), no gene assigned.
- 1,4-Dihydroxy-2-naphthoate + proton + all-trans-Octaprenyl diphosphate → 2-Demethylmenaquinol 8 + Carbon dioxide + Diphosphate in the cytosol. 1,4-dihydroxy-2-naphthoate octaprenyltransferase (EC 2.5.1.74), no gene assigned.
- 2-Demethylmenaquinone 8 + S-Adenosyl-L-methionine → S-Adenosyl-L-homocysteine + proton + Menaquinone 8 in the cytosol. S-adenosylmethione:2-demthylmenaquinone methyltransferase (menaquinone 8), no gene assigned.
- chorismate ⇌ Isochorismate in the cytosol. isochorismate synthase (EC 5.4.99.6), encoded by JCM10003_RS12025 or JCM10003_RS12025.
- 2-Oxoglutarate + proton + Isochorismate → 2-Succinyl-5-enolpyruvyl-6-hydroxy-3-cyclohexene-1-carboxylate + Carbon dioxide in the cytosol. 2-succinyl-5-enolpyruvyl-6-hydroxy-3-cyclohexene-1-carboxylic-acid synthase (EC 2.2.1.9), encoded by JCM10003_RS12020.
- 2-Succinyl-6-hydroxy-2,4-cyclohexadiene-1-carboxylate → Water + o-Succinylbenzoate in the cytosol. O-succinylbenzoate-CoA synthase (EC 4.2.1.-), encoded by JCM10003_RS12010.
- ATP + Coenzyme A + o-Succinylbenzoate → AMP + Diphosphate + O-Succinylbenzoyl-CoA in the cytosol. o-succinylbenzoate-CoA ligase (EC 6.2.1.26), encoded by JCM10003_RS12005.
- proton + O-Succinylbenzoyl-CoA → 1,4-Dihydroxy-2-naphthoyl-CoA + Water in the cytosol. 1,4-dihydroxy-2-naphthoyl-CoA synthase, encoded by JCM10003_RS12015.
- O-Succinylbenzoyl-CoA → Coenzyme A + 1,4-Dihydroxy-2-naphthoate in the cytosol. naphthoate synthase (EC 4.1.3.36), encoded by JCM10003_RS12015.